Pathway: Metabolic pathways - Corynebacterium aquilae (part 5 of 5)
KEGG pathway caqu01100
Organism: Corynebacterium aquilae (Prokaryotes > Bacteria > Actinomycetota > Corynebacterium)
The steps and any description are KEGG's general ones. This genome's genes are matched to them by orthology.

## Further reactions
Protoporphyrin <=> Magnesium protoporphyrin. ATP + Protoporphyrin + Magnesium cation + H2O <=> ADP + Orthophosphate + Magnesium protoporphyrin + 2 H+ (R03877, EC 6.6.1.1). Catalysed by magnesium chelatase subunit I: CAQU_07755.
Heme <=> Heme O. Heme + H2O + trans,trans-Farnesyl diphosphate <=> Heme O + Diphosphate (R07411, EC 2.5.1.141). Catalysed by heme o synthase: CAQU_06695.
Heme <=> Biliverdin. Heme + 6 Reduced ferredoxin + 3 Oxygen + 6 H+ <=> Biliverdin + Fe2+ + CO + 6 Oxidized ferredoxin + 3 H2O (R11579, EC 1.14.15.20). Catalysed by heme oxygenase (biliverdin-producing, ferredoxin): CAQU_08755.
Hydroxyproline <=> L-1-Pyrroline-3-hydroxy-5-carboxylate. Hydroxyproline + NAD+ <=> L-1-Pyrroline-3-hydroxy-5-carboxylate + NADH + H+ (R03291, EC 1.5.1.2). Catalysed by pyrroline-5-carboxylate reductase: CAQU_01370.
Hydroxyproline <=> L-1-Pyrroline-3-hydroxy-5-carboxylate. Hydroxyproline + NADP+ <=> L-1-Pyrroline-3-hydroxy-5-carboxylate + NADPH + H+ (R03293, EC 1.5.1.2). Catalysed by pyrroline-5-carboxylate reductase: CAQU_01370.
L-Proline <=> D-Proline (R01255, EC 5.1.1.4). Catalysed by proline racemase: CAQU_10630.
alpha-D-Ribose 1-phosphate <=> D-Ribose 5-phosphate (R01057, EC 5.4.2.2). Catalysed by phosphoglucomutase: CAQU_10230.
UMP <=> UTP. UTP + H2O <=> UMP + Diphosphate (R00662, EC 3.6.1.-). Catalysed by nucleoside triphosphate pyrophosphatase: CAQU_02720.
UMP <=> Uridine. UMP + H2O <=> Uridine + Orthophosphate (R00963, EC 3.1.3.5). Catalysed by 5'-nucleotidase: CAQU_08040.
UMP <=> Uracil. UMP + Diphosphate <=> Uracil + 5-Phospho-alpha-D-ribose 1-diphosphate (R00966, EC 2.4.2.9). Catalysed by uracil phosphoribosyltransferase: CAQU_02595; pyrimidine operon attenuation protein / uracil phosphoribosyltransferase: CAQU_06900.
Thiamin diphosphate <=> Thiamin monophosphate. Thiamin diphosphate + H2O <=> Thiamin monophosphate + Orthophosphate (R00615, EC 3.6.1.-). Catalysed by ribosome biogenesis GTPase / thiamine phosphate phosphatase: CAQU_02955.
Thiamin diphosphate <=> Thiamin triphosphate. Thiamin diphosphate + ADP <=> Thiamin triphosphate + AMP (R11319, EC 2.7.4.3). Catalysed by adenylate kinase: CAQU_02060.
Phosphatidyl-myo-inositol monomannoside <=> Triacylated phosphatidyl-myo-inositol monomannoside. Acyl-CoA + Phosphatidyl-myo-inositol monomannoside <=> CoA + Triacylated phosphatidyl-myo-inositol monomannoside (R12039, EC 2.3.1.265). Catalysed by phosphatidylinositol dimannoside acyltransferase: CAQU_07120.
Triacylated phosphatidyl-myo-inositol monomannoside <=> Triacylated phosphatidyl-myo-inositol dimannoside. GDP-D-mannose + Triacylated phosphatidyl-myo-inositol monomannoside <=> GDP + Triacylated phosphatidyl-myo-inositol dimannoside (R12041, EC 2.4.1.346). Catalysed by phosphatidyl-myo-inositol dimannoside synthase: CAQU_08580.
Phosphatidyl-myo-inositol monomannoside <=> Phosphatidyl-myo-inositol dimannoside. GDP-D-mannose + Phosphatidyl-myo-inositol monomannoside <=> GDP + Phosphatidyl-myo-inositol dimannoside (R12040, EC 2.4.1.346). Catalysed by phosphatidyl-myo-inositol dimannoside synthase: CAQU_08580.
Phosphatidyl-myo-inositol dimannoside <=> Triacylated phosphatidyl-myo-inositol dimannoside. Acyl-CoA + Phosphatidyl-myo-inositol dimannoside <=> CoA + Triacylated phosphatidyl-myo-inositol dimannoside (R12042, EC 2.3.1.265). Catalysed by phosphatidylinositol dimannoside acyltransferase: CAQU_07120.
2-Polyprenyl-6-methoxy-1,4-benzoquinone <=> 2-Polyprenyl-3-methyl-6-methoxy-1,4-benzoquinone. 2-Polyprenyl-6-methoxy-1,4-benzoquinone + S-Adenosyl-L-methionine <=> 2-Polyprenyl-3-methyl-6-methoxy-1,4-benzoquinone + S-Adenosyl-L-homocysteine (R08774). Catalysed by demethylmenaquinone methyltransferase / 2-methoxy-6-polyprenyl-1,4-benzoquinol methylase: CAQU_01550.
meso-2,6-Diaminoheptanedioate <=> UDP-N-acetylmuramoyl-L-alanyl-gamma-D-glutamyl-meso-2,6-diaminopimelate. ATP + UDP-N-acetylmuramoyl-L-alanyl-D-glutamate + meso-2,6-Diaminoheptanedioate <=> ADP + Orthophosphate + UDP-N-acetylmuramoyl-L-alanyl-gamma-D-glutamyl-meso-2,6-diaminopimelate (R02788, EC 6.3.2.13). Catalysed by UDP-N-acetylmuramoyl-L-alanyl-D-glutamate--2,6-diaminopimelate ligase: CAQU_08450.
UDP-N-acetylmuramoyl-L-alanyl-gamma-D-glutamyl-meso-2,6-diaminopimelate <=> UDP-N-acetylmuramoyl-L-alanyl-D-glutamyl-6-carboxy-L-lysyl-D-alanyl-D-alanine. ATP + UDP-N-acetylmuramoyl-L-alanyl-gamma-D-glutamyl-meso-2,6-diaminopimelate + D-Alanyl-D-alanine <=> ADP + Orthophosphate + UDP-N-acetylmuramoyl-L-alanyl-D-glutamyl-6-carboxy-L-lysyl-D-alanyl-D-alanine (R04617, EC 6.3.2.10). Catalysed by UDP-N-acetylmuramoyl-tripeptide--D-alanyl-D-alanine ligase: CAQU_08445.
UDP-N-acetylmuramoyl-L-alanyl-D-glutamyl-6-carboxy-L-lysyl-D-alanyl-D-alanine <=> Undecaprenyl-diphospho-N-acetylmuramoyl-L-alanyl-D-glutamyl-meso-2,6-diaminopimeloyl-D-alanyl-D-alanine. UDP-N-acetylmuramoyl-L-alanyl-D-glutamyl-6-carboxy-L-lysyl-D-alanyl-D-alanine + di-trans,poly-cis-Undecaprenyl phosphate <=> UMP + Undecaprenyl-diphospho-N-acetylmuramoyl-L-alanyl-D-glutamyl-meso-2,6-diaminopimeloyl-D-alanyl-D-alanine (R05630, EC 2.7.8.13). Catalysed by phospho-N-acetylmuramoyl-pentapeptide-transferase: CAQU_08440.
Undecaprenyl-diphospho-N-acetylmuramoyl-L-alanyl-D-glutamyl-meso-2,6-diaminopimeloyl-D-alanyl-D-alanine <=> Undecaprenyl-diphospho-N-acetylmuramoyl-(N-acetylglucosamine)-L-alanyl-D-glutamyl-meso-2,6-diaminopimeloyl-D-alanyl-D-alanine. Undecaprenyl-diphospho-N-acetylmuramoyl-L-alanyl-D-glutamyl-meso-2,6-diaminopimeloyl-D-alanyl-D-alanine + UDP-N-acetyl-alpha-D-glucosamine <=> Undecaprenyl-diphospho-N-acetylmuramoyl-(N-acetylglucosamine)-L-alanyl-D-glutamyl-meso-2,6-diaminopimeloyl-D-alanyl-D-alanine + UDP (R05032, EC 2.4.1.227). Catalysed by UDP-N-acetylglucosamine--N-acetylmuramyl-(pentapeptide) pyrophosphoryl-undecaprenol N-acetylglucosamine transferase: CAQU_08425.
Sucrose <=> D-Glucose + D-Fructose. Sucrose + H2O <=> D-Fructose + D-Glucose (R00801, EC 3.2.1.26). Catalysed by beta-fructofuranosidase: CAQU_04775.
UDP-glucose <=> alpha,alpha'-Trehalose 6-phosphate. UDP-glucose + alpha-D-Glucose 6-phosphate <=> UDP + alpha,alpha'-Trehalose 6-phosphate (R02737, EC 2.4.1.15). Catalysed by trehalose 6-phosphate synthase: CAQU_10855.
alpha,alpha'-Trehalose 6-phosphate <=> D-Glucose. H2O + alpha,alpha'-Trehalose 6-phosphate <=> D-Glucose + D-Glucose 6-phosphate (R00837, EC 3.2.1.93). Catalysed by trehalose-6-phosphate hydrolase: CAQU_02650.
alpha,alpha'-Trehalose 6-phosphate <=> alpha,alpha-Trehalose. alpha,alpha'-Trehalose 6-phosphate + H2O <=> alpha,alpha-Trehalose + Orthophosphate (R02778, EC 3.1.3.12). Catalysed by trehalose 6-phosphate phosphatase: CAQU_10865.
3-Hydroxyanthranilate <=> Cinnavalininate. 2 3-Hydroxyanthranilate + 4 Oxygen <=> Cinnavalininate + 2 Superoxide + 2 Hydrogen peroxide + 2 H+ (R02670, EC 1.11.1.6). Catalysed by catalase: CAQU_00770.
Nicotinate D-ribonucleotide <=> Nicotinate. Nicotinate D-ribonucleotide + Diphosphate + ADP + Orthophosphate <=> Nicotinate + 5-Phospho-alpha-D-ribose 1-diphosphate + ATP + H2O + H+ (R01724, EC 6.3.4.21). Catalysed by nicotinate phosphoribosyltransferase: CAQU_10115.
Nicotinate <=> Nicotinamide. Nicotinamide + H2O <=> Nicotinate + Ammonia (R01268, EC 3.5.1.19). Catalysed by nicotinamidase/pyrazinamidase: CAQU_09680.
Nicotinate D-ribonucleotide <=> Nicotinate D-ribonucleoside. Nicotinate D-ribonucleotide + H2O <=> Nicotinate D-ribonucleoside + Orthophosphate (R03346, EC 3.1.3.5). Catalysed by 5'-nucleotidase: CAQU_08040.
Nicotinate D-ribonucleoside <=> Nicotinate. Nicotinate D-ribonucleoside + Orthophosphate <=> Nicotinate + alpha-D-Ribose 1-phosphate + H+ (R02295, EC 2.4.2.1). Catalysed by purine-nucleoside phosphorylase: CAQU_02615.
dGDP <=> dGTP. dGTP + Pyruvate <=> dGDP + Phosphoenolpyruvate (R01858, EC 2.7.1.40). Catalysed by pyruvate kinase: CAQU_08130.
dGDP <=> dGMP. ATP + dGMP <=> ADP + dGDP (R02090, EC 2.7.4.8). Catalysed by guanylate kinase: CAQU_06840.
L-Alanine <=> Pyruvate. L-Alanine + NAD+ + H2O <=> Pyruvate + Ammonia + NADH + H+ (R00396, EC 1.4.1.1). Catalysed by alanine dehydrogenase: CAQU_06590.
Indole <=> L-Tryptophan. L-Serine + Indole <=> L-Tryptophan + H2O (R00674, EC 4.2.1.20). Catalysed by tryptophan synthase alpha chain: CAQU_12590; tryptophan synthase beta chain: CAQU_12585.
O-Phospho-L-serine <=> L-Cysteine. O-Phospho-L-serine + Hydrogen sulfide <=> L-Cysteine + Orthophosphate (R07274, EC 2.5.1.47). Catalysed by cysteine synthase: CAQU_10300.
dTTP <=> dTMP. dTTP + H2O <=> dTMP + Diphosphate (R11323, EC 3.6.1.-). Catalysed by nucleoside triphosphate pyrophosphatase: CAQU_02720.
Thymidine <=> dTMP. dTMP + H2O <=> Thymidine + Orthophosphate (R01569, EC 3.1.3.5). Catalysed by 5'-nucleotidase: CAQU_08040.
7,8-Diaminononanoate <=> 8-Amino-7-(carboxyamino)nonanoate. 7,8-Diaminononanoate + CO2 <=> 8-Amino-7-(carboxyamino)nonanoate (R12933, EC 6.3.3.3). Catalysed by dethiobiotin synthetase: CAQU_06070.
3-Hydroxypimeloyl-CoA <=> 3-Oxopimeloyl-CoA. 3-Hydroxypimeloyl-CoA + NAD+ <=> 3-Oxopimeloyl-CoA + NADH + H+ (R05305, EC 1.1.1.35). Catalysed by 3-hydroxyacyl-CoA dehydrogenase: CAQU_03650.
Biotin <=> Biotinyl-5'-AMP. ATP + Biotin <=> Diphosphate + Biotinyl-5'-AMP (R01074, EC 6.3.4.15). Catalysed by BirA family transcriptional regulator, biotin operon repressor / biotin---[acetyl-CoA-carboxylase] ligase: CAQU_02765.
Biotinyl-5'-AMP <=> Holo-[carboxylase]. Biotinyl-5'-AMP + Apo-[carboxylase] <=> AMP + Holo-[carboxylase] (R05145, EC 6.3.4.15). Catalysed by BirA family transcriptional regulator, biotin operon repressor / biotin---[acetyl-CoA-carboxylase] ligase: CAQU_02765.
HCO3- <=> CO2. HCO3- + H+ <=> CO2 + H2O (R10092, EC 4.2.1.1). Catalysed by carbonic anhydrase: CAQU_10930.
ADP-glucose <=> alpha-Maltose 1-phosphate. ADP-glucose + D-Glucose 1-phosphate <=> ADP + alpha-Maltose 1-phosphate (R11530, EC 2.4.1.342). Catalysed by alpha-maltose-1-phosphate synthase: CAQU_04785.
alpha-Maltose 1-phosphate <=> Amylose. alpha-Maltose 1-phosphate + Amylose(n) <=> Orthophosphate + Amylose(n+2) (R09994, EC 2.4.99.16). Catalysed by starch synthase (maltosyl-transferring): CAQU_05295.
Maltose <=> D-Glucose. Amylose + n D-Glucose <=> n Maltose (R05196, EC 2.4.1.25). Catalysed by 4-alpha-glucanotransferase: CAQU_09080.
Maltose <=> alpha-Maltose 1-phosphate. ATP + Maltose <=> ADP + alpha-Maltose 1-phosphate (R09945, EC 2.7.1.175). Catalysed by maltokinase: CAQU_09150.
Tetrahydrobiopterin <=> 7,8-Dihydrobiopterin. Tetrahydrobiopterin + NADP+ <=> 7,8-Dihydrobiopterin + NADPH + H+ (R11765, EC 1.5.1.3). Catalysed by dihydrofolate reductase: CAQU_03720.
Galactosylceramide <=> GM4. Galactosylceramide + N-Acetylneuraminate <=> GM4 + H2O (R04018, EC 3.2.1.18). Catalysed by sialidase-1: CAQU_01300, CAQU_07700.
Reduced FMN <=> Dimethylbenzimidazole. Reduced FMN + Oxygen <=> Dimethylbenzimidazole + D-Erythrose 4-phosphate + H2O (R09083, EC 1.13.11.79). Catalysed by 5,6-dimethylbenzimidazole synthase: CAQU_10690.
2-Hydroxyhepta-2,4-dienedioate <=> 2,4-Dihydroxyhept-2-enedioate. 2-Hydroxyhepta-2,4-dienedioate + H2O <=> 2,4-Dihydroxyhept-2-enedioate (R06897, EC 4.2.1.-). Catalysed by 2-oxo-hept-3-ene-1,7-dioate hydratase: CAQU_01250.
2-Oxohept-3-enedioate <=> 2,4-Dihydroxyhept-2-enedioate. 2-Oxohept-3-enedioate + H2O <=> 2,4-Dihydroxyhept-2-enedioate (R04132, EC 4.2.1.-). Catalysed by 2-oxo-hept-3-ene-1,7-dioate hydratase: CAQU_01250.
S-(Hydroxymethyl)glutathione <=> S-Formylglutathione. S-(Hydroxymethyl)glutathione + NAD+ <=> S-Formylglutathione + NADH + H+ (R06983, EC 1.1.1.284). Catalysed by S-(hydroxymethyl)glutathione dehydrogenase / alcohol dehydrogenase: CAQU_03945.
Propanoate <=> Propanoyl-CoA. ATP + Propanoate + CoA <=> AMP + Diphosphate + Propanoyl-CoA (R00925, EC 6.2.1.1). Catalysed by acetyl-CoA synthetase: CAQU_10510.
Propanoate <=> Propanoyl phosphate. ATP + Propanoate <=> ADP + Propanoyl phosphate (R01353, EC 2.7.2.1). Catalysed by acetate kinase: CAQU_11280.
D-Tagatose 6-phosphate <=> D-Tagatose 1,6-bisphosphate. D-Tagatose 6-phosphate + ATP <=> D-Tagatose 1,6-bisphosphate + ADP (R03236, EC 2.7.1.11). Catalysed by ATP-dependent phosphofructokinase / diphosphate-dependent phosphofructokinase: CAQU_05395.
3,4-Dihydroxymandelaldehyde <=> 3,4-Dihydroxyphenylethyleneglycol. 3,4-Dihydroxyphenylethyleneglycol + NAD+ <=> 3,4-Dihydroxymandelaldehyde + NADH + H+ (R04880, EC 1.1.1.1). Catalysed by S-(hydroxymethyl)glutathione dehydrogenase / alcohol dehydrogenase: CAQU_03945; alcohol dehydrogenase, propanol-preferring: CAQU_03340.
L-Glutamate 5-semialdehyde <=> L-Glutamate. L-Glutamate 5-semialdehyde + NAD+ + H2O <=> L-Glutamate + NADH + H+ (R00245, EC 1.2.1.88). Catalysed by RHH-type transcriptional regulator, proline utilization regulon repressor / proline dehydrogenase / delta 1-pyrroline-5-carboxylate dehydrogenase: CAQU_11500.
3'-Phosphoadenylyl sulfate <=> Adenylyl sulfate. 3'-Phosphoadenylyl sulfate + H2O <=> Adenylyl sulfate + Orthophosphate (R00508, EC 3.1.3.7). Catalysed by 3'(2'), 5'-bisphosphate nucleotidase: CAQU_03730; bifunctional oligoribonuclease and PAP phosphatase NrnA: CAQU_07605.
UDP-L-arabinose <=> UDP-L-arabinofuranose (R09009, EC 5.4.99.9). Catalysed by UDP-galactopyranose mutase: CAQU_11940.
Raffinose <=> Melibiose. Raffinose + H2O <=> Melibiose + D-Fructose (R02410, EC 3.2.1.26). Catalysed by beta-fructofuranosidase: CAQU_04775.
Stachyose <=> D-Gal alpha 1->6D-Gal alpha 1->6D-Glucose. Stachyose + H2O <=> D-Gal alpha 1->6D-Gal alpha 1->6D-Glucose + D-Fructose (R03635, EC 3.2.1.26). Catalysed by beta-fructofuranosidase: CAQU_04775.
sn-Glycerol 3-phosphate <=> Glycerol. sn-Glycerol 3-phosphate + H2O <=> Glycerol + Orthophosphate (R00841, EC 3.1.3.21). Catalysed by glycerol-1-phosphatase: CAQU_05995.
sn-Glycerol 3-phosphate <=> Glycerone phosphate. sn-Glycerol 3-phosphate + NAD+ <=> Glycerone phosphate + NADH + H+ (R00842, EC 1.1.1.94). Catalysed by glycerol-3-phosphate dehydrogenase (NAD(P)+): CAQU_05670.
sn-Glycerol 3-phosphate <=> Glycerone phosphate. sn-Glycerol 3-phosphate + NADP+ <=> Glycerone phosphate + NADPH + H+ (R00844, EC 1.1.1.94). Catalysed by glycerol-3-phosphate dehydrogenase (NAD(P)+): CAQU_05670.
sn-Glycerol 3-phosphate <=> Glycerol. ATP + Glycerol <=> ADP + sn-Glycerol 3-phosphate (R00847, EC 2.7.1.30). Catalysed by glycerol kinase: glpK (CAQU_11970).
sn-Glycerol 3-phosphate <=> Glycerone phosphate. sn-Glycerol 3-phosphate + FAD <=> Glycerone phosphate + FADH2 (R00848, EC 1.1.5.3). Catalysed by glycerol-3-phosphate dehydrogenase: CAQU_11960.
1,2-Diacyl-sn-glycerol <=> Phosphatidate. ATP + 1,2-Diacyl-sn-glycerol <=> ADP + Phosphatidate (R02240, EC 2.7.1.107). Catalysed by diacylglycerol kinase (ATP): CAQU_03450.
N-Acetyl-D-glucosamine 6-phosphate <=> D-Glucosamine 6-phosphate. N-Acetyl-D-glucosamine 6-phosphate + H2O <=> D-Glucosamine 6-phosphate + Acetate (R02059, EC 3.5.1.25). Catalysed by N-acetylglucosamine-6-phosphate deacetylase: CAQU_11820.
N-Acetyl-D-glucosamine 6-phosphate <=> N-Acetyl-D-mannosamine 6-phosphate (R02087, EC 5.1.3.9). Catalysed by N-acylglucosamine-6-phosphate 2-epimerase: CAQU_07645.
CDP-diacylglycerol <=> Phosphatidylglycerophosphate. CDP-diacylglycerol + sn-Glycerol 3-phosphate <=> CMP + Phosphatidylglycerophosphate (R01801, EC 2.7.8.5). Catalysed by CDP-diacylglycerol---glycerol-3-phosphate 3-phosphatidyltransferase: CAQU_07515.
Cardiolipin <=> Phosphatidylglycerol. 2 Phosphatidylglycerol <=> Cardiolipin + Glycerol (R07390, EC 2.7.8.-). Catalysed by cardiolipin synthase A/B: CAQU_11240.
D-Glucose 6-phosphate <=> D-Glucose. ATP + D-Glucose <=> ADP + D-Glucose 6-phosphate (R00299, EC 2.7.1.2). Catalysed by glucokinase: CAQU_07650, CAQU_08575.
D-Glucose 6-phosphate <=> D-Fructose 6-phosphate (R00771, EC 5.3.1.9). Catalysed by glucose-6-phosphate isomerase: CAQU_03770.
Cys-Gly <=> Glycine + L-Cysteine. Cys-Gly + H2O <=> L-Cysteine + Glycine (R00899, EC 3.4.11.1, 3.4.11.2). Catalysed by leucyl aminopeptidase: CAQU_08675; aminopeptidase N: CAQU_09540.
R-S-Cysteinylglycine <=> S-Substituted L-cysteine. R-S-Cysteinylglycine + H2O <=> S-Substituted L-cysteine + Glycine (R04951, EC 3.4.11.1, 3.4.11.2). Catalysed by leucyl aminopeptidase: CAQU_08675; aminopeptidase N: CAQU_09540.
Glutathione disulfide <=> Glutathione. Hydrogen peroxide + 2 Glutathione <=> Glutathione disulfide + 2 H2O (R00274, EC 1.11.1.9). Catalysed by glutathione peroxidase: CAQU_10685.
Nitroalkane <=> Nitrite. Ethylnitronate + Oxygen + Reduced FMN <=> Acetaldehyde + Nitrite + FMN + H2O (R00025, EC 1.13.12.16). Catalysed by nitronate monooxygenase: CAQU_01805.
L-Asparagine <=> L-Aspartate. L-Asparagine + H2O <=> L-Aspartate + Ammonia (R00485, EC 3.5.1.1). Catalysed by L-asparaginase: CAQU_08365.
L-Asparagine <=> L-Aspartate. ATP + L-Aspartate + L-Glutamine + H2O <=> AMP + Diphosphate + L-Asparagine + L-Glutamate (R00578, EC 6.3.5.4). Catalysed by asparagine synthase (glutamine-hydrolysing): CAQU_08635.
ITP <=> IDP. ATP + IDP <=> ADP + ITP (R00722, EC 2.7.4.6). Catalysed by nucleoside-diphosphate kinase: CAQU_09425.
Ethanol <=> Acetaldehyde. Ethanol + NADP+ <=> Acetaldehyde + NADPH + H+ (R00746, EC 1.1.1.2). Catalysed by alcohol dehydrogenase (NADP+): CAQU_05385.
Ethanol <=> Acetaldehyde. Ethanol + NAD+ <=> Acetaldehyde + NADH + H+ (R00754, EC 1.1.1.1). Catalysed by S-(hydroxymethyl)glutathione dehydrogenase / alcohol dehydrogenase: CAQU_03945; alcohol dehydrogenase, propanol-preferring: CAQU_03340.
Dolichyl phosphate D-mannose <=> GDP-mannose + Dolichyl phosphate. GDP-mannose + Dolichyl phosphate <=> GDP + Dolichyl phosphate D-mannose (R01009, EC 2.4.1.83). Catalysed by dolichol-phosphate mannosyltransferase: CAQU_06245.
D-Ribose <=> D-Ribose 5-phosphate. ATP + D-Ribose <=> ADP + D-Ribose 5-phosphate (R01051, EC 2.7.1.15). Catalysed by ribokinase: CAQU_05150.
O-Acetyl-L-homoserine <=> L-Homocysteine. O-Acetyl-L-homoserine + Hydrogen sulfide <=> L-Homocysteine + Acetate (R01287, EC 2.5.1.49). Catalysed by O-acetylhomoserine (thiol)-lyase: CAQU_02510.
Cob(I)alamin <=> Cobamide coenzyme. ATP + Cob(I)alamin <=> Triphosphate + Cobamide coenzyme (R01492, EC 2.5.1.17). Catalysed by cob(I)alamin adenosyltransferase: CAQU_10270; cob(I)alamin adenosyltransferase: CAQU_07740.
Deoxycytidine <=> dCMP. dCMP + H2O <=> Deoxycytidine + Orthophosphate (R01664, EC 3.1.3.5). Catalysed by 5'-nucleotidase: CAQU_08040.
(R)-S-Lactoylglutathione <=> (R)-Lactate. (R)-S-Lactoylglutathione + H2O <=> Glutathione + (R)-Lactate (R01736, EC 3.1.2.6). Catalysed by hydroxyacylglutathione hydrolase: CAQU_07030.
O-Acetyl-L-homoserine <=> L-Homocysteine. O-Acetyl-L-homoserine + Thiosulfate + Thioredoxin + H+ <=> L-Homocysteine + Sulfite + Thioredoxin disulfide + Acetate (R02026). Catalysed by O-acetylhomoserine (thiol)-lyase: CAQU_02510.
Nicotinamide-beta-riboside <=> Nicotinamide. Nicotinamide-beta-riboside + Orthophosphate <=> Nicotinamide + alpha-D-Ribose 1-phosphate (R02294, EC 2.4.2.1). Catalysed by purine-nucleoside phosphorylase: CAQU_02615.
Nicotinamide-beta-riboside <=> Nicotinamide D-ribonucleotide. Nicotinamide D-ribonucleotide + H2O <=> Nicotinamide-beta-riboside + Orthophosphate (R02323, EC 3.1.3.5). Catalysed by 5'-nucleotidase: CAQU_08040.
Nicotinamide D-ribonucleotide <=> NAD+. ATP + Nicotinamide D-ribonucleotide <=> Diphosphate + NAD+ (R00137, EC 2.7.7.18). Catalysed by nicotinate-nucleotide adenylyltransferase: CAQU_09315.
Nicotinamide D-ribonucleotide <=> Nicotinate D-ribonucleotide. Nicotinamide D-ribonucleotide + H2O <=> Nicotinate D-ribonucleotide + Ammonia (R02322, EC 3.5.1.42). Catalysed by nicotinamide-nucleotide amidase: CAQU_07510.
Deoxyuridine <=> dUMP. dUMP + H2O <=> Deoxyuridine + Orthophosphate (R02102, EC 3.1.3.5). Catalysed by 5'-nucleotidase: CAQU_08040.
Deoxyuridine <=> Uracil. Deoxyuridine + Orthophosphate <=> Uracil + 2-Deoxy-D-ribose 1-phosphate (R02484, EC 2.4.2.1). Catalysed by purine-nucleoside phosphorylase: CAQU_02615.
beta-D-Fructose 6-phosphate <=> alpha-D-Glucose 6-phosphate. alpha-D-Glucose 6-phosphate <=> beta-D-Fructose 6-phosphate (R02740, EC 5.3.1.9). Catalysed by glucose-6-phosphate isomerase: CAQU_03770.
2-Deoxy-D-ribose 5-phosphate <=> D-Glyceraldehyde 3-phosphate. 2-Deoxy-D-ribose 5-phosphate <=> D-Glyceraldehyde 3-phosphate + Acetaldehyde (R01066, EC 4.1.2.4). Catalysed by deoxyribose-phosphate aldolase: CAQU_01110.
2-Deoxy-D-ribose 5-phosphate <=> Deoxyribose. 2-Deoxy-D-ribose 5-phosphate + ADP <=> Deoxyribose + ATP (R02750, EC 2.7.1.15). Catalysed by ribokinase: CAQU_05150.
3-Oxoacyl-[acyl-carrier protein] <=> (3R)-3-Hydroxyacyl-[acyl-carrier protein]. (3R)-3-Hydroxyacyl-[acyl-carrier protein] + NADP+ <=> 3-Oxoacyl-[acyl-carrier protein] + NADPH + H+ (R02767, EC 1.1.1.100). Catalysed by 3-oxoacyl-[acyl-carrier protein] reductase: CAQU_01305.
UDP-N-acetylmuramoyl-L-alanine <=> UDP-N-acetylmuramoyl-L-alanyl-D-glutamate. ATP + UDP-N-acetylmuramoyl-L-alanine + D-Glutamate <=> ADP + Orthophosphate + UDP-N-acetylmuramoyl-L-alanyl-D-glutamate (R02783, EC 6.3.2.9). Catalysed by UDP-N-acetylmuramoylalanine--D-glutamate ligase: murD (CAQU_08435).
UDP-N-acetylmuramoyl-L-alanyl-gamma-D-glutamyl-L-lysine <=> UDPMurNAc(oyl-L-Ala-D-gamma-Glu-L-Lys-D-Ala-D-Ala). ATP + UDP-N-acetylmuramoyl-L-alanyl-gamma-D-glutamyl-L-lysine + D-Alanyl-D-alanine <=> ADP + Orthophosphate + UDPMurNAc(oyl-L-Ala-D-gamma-Glu-L-Lys-D-Ala-D-Ala) (R04573, EC 6.3.2.10). Catalysed by UDP-N-acetylmuramoyl-tripeptide--D-alanyl-D-alanine ligase: CAQU_08445.
UDPMurNAc(oyl-L-Ala-D-gamma-Glu-L-Lys-D-Ala-D-Ala) <=> MurAc(oyl-L-Ala-D-gamma-Glu-L-Lys-D-Ala-D-Ala)-diphospho-undecaprenol. UDPMurNAc(oyl-L-Ala-D-gamma-Glu-L-Lys-D-Ala-D-Ala) + di-trans,poly-cis-Undecaprenyl phosphate <=> UMP + MurAc(oyl-L-Ala-D-gamma-Glu-L-Lys-D-Ala-D-Ala)-diphospho-undecaprenol (R05629, EC 2.7.8.13). Catalysed by phospho-N-acetylmuramoyl-pentapeptide-transferase: CAQU_08440.
MurAc(oyl-L-Ala-D-gamma-Glu-L-Lys-D-Ala-D-Ala)-diphospho-undecaprenol <=> Undecaprenyl-diphospho-N-acetylmuramoyl-(N-acetylglucosamine)-L-alanyl-gamma-D-glutamyl-L-lysyl-D-alanyl-D-alanine. MurAc(oyl-L-Ala-D-gamma-Glu-L-Lys-D-Ala-D-Ala)-diphospho-undecaprenol + UDP-N-acetyl-alpha-D-glucosamine <=> Undecaprenyl-diphospho-N-acetylmuramoyl-(N-acetylglucosamine)-L-alanyl-gamma-D-glutamyl-L-lysyl-D-alanyl-D-alanine + UDP (R05662, EC 2.4.1.227). Catalysed by UDP-N-acetylglucosamine--N-acetylmuramyl-(pentapeptide) pyrophosphoryl-undecaprenol N-acetylglucosamine transferase: CAQU_08425.
Undecaprenyl-diphospho-N-acetylmuramoyl-(N-acetylglucosamine)-L-alanyl-gamma-D-glutamyl-L-lysyl-D-alanyl-D-alanine <=> Undecaprenyl-diphospho-N-acetylmuramoyl-(N-acetylglucosamine)-L-alanyl-D-isoglutaminyl-L-lysyl-D-alanyl-D-alanine. ATP + Undecaprenyl-diphospho-N-acetylmuramoyl-(N-acetylglucosamine)-L-alanyl-gamma-D-glutamyl-L-lysyl-D-alanyl-D-alanine + Ammonia <=> ADP + Orthophosphate + Undecaprenyl-diphospho-N-acetylmuramoyl-(N-acetylglucosamine)-L-alanyl-D-isoglutaminyl-L-lysyl-D-alanyl-D-alanine (R05030, EC 6.3.5.13). Catalysed by lipid II isoglutaminyl synthase (glutamine-hydrolysing): CAQU_00695.
Pantetheine <=> Pantetheine 4'-phosphate. ATP + Pantetheine <=> ADP + Pantetheine 4'-phosphate (R02971, EC 2.7.1.33). Catalysed by type I pantothenate kinase: CAQU_04420.
3-Mercaptolactate <=> Mercaptopyruvate. 3-Mercaptolactate + NAD+ <=> Mercaptopyruvate + NADH + H+ (R03104, EC 1.1.1.27). Catalysed by L-lactate dehydrogenase: ldh.
UDP-N-acetylmuramoyl-L-alanine <=> UDP-N-acetylmuramate. ATP + UDP-N-acetylmuramate + L-Alanine <=> ADP + Orthophosphate + UDP-N-acetylmuramoyl-L-alanine (R03193, EC 6.3.2.8). Catalysed by UDP-N-acetylmuramate--alanine ligase: CAQU_08420.
Carbamate <=> Carbamoyl phosphate. ATP + Carbamate <=> ADP + Carbamoyl phosphate (R01395, EC 6.3.5.5). Catalysed by carbamoyl-phosphate synthase large subunit: carB; carbamoyl-phosphate synthase small subunit: CAQU_06885.
D-Allose 6-phosphate <=> D-Allulose 6-phosphate (R09030, EC 5.3.1.6). Catalysed by ribose 5-phosphate isomerase B: CAQU_09525.
L-Selenocysteine <=> L-Alanine + Hydrogen selenide. L-Selenocysteine + Reduced acceptor <=> Hydrogen selenide + L-Alanine + Acceptor (R03599, EC 4.4.1.16). Catalysed by cysteine desulfurase / selenocysteine lyase: CAQU_06645.
Glutaminyl-tRNA <=> L-Glutamyl-tRNA(Gln). Glutaminyl-tRNA + L-Glutamate + Orthophosphate + ADP <=> L-Glutamyl-tRNA(Gln) + L-Glutamine + ATP + H2O (R03905, EC 6.3.5.7). Catalysed by aspartyl-tRNA(Asn)/glutamyl-tRNA(Gln) amidotransferase subunit A: CAQU_05370; aspartyl-tRNA(Asn)/glutamyl-tRNA(Gln) amidotransferase subunit B: CAQU_05400; aspartyl-tRNA(Asn)/glutamyl-tRNA(Gln) amidotransferase subunit C: CAQU_05365.
3-Hydroxyisovaleryl-CoA <=> 3-Methylcrotonyl-CoA. 3-Hydroxyisovaleryl-CoA <=> 3-Methylcrotonyl-CoA + H2O (R04137, EC 4.2.1.17). Catalysed by enoyl-CoA hydratase: CAQU_10490.
(2S,3S)-3-Hydroxy-2-methylbutanoyl-CoA <=> 2-Methylbut-2-enoyl-CoA. (2S,3S)-3-Hydroxy-2-methylbutanoyl-CoA <=> 2-Methylbut-2-enoyl-CoA + H2O (R04204, EC 4.2.1.17). Catalysed by enoyl-CoA hydratase: CAQU_10490.
GM3 <=> Lactosylceramide. Lactosylceramide + N-Acetylneuraminate <=> GM3 + H2O (R03491, EC 3.2.1.18). Catalysed by sialidase-1: CAQU_01300, CAQU_07700.
L-Selenocystathionine <=> Selenohomocysteine. L-Selenocystathionine + H2O <=> Selenohomocysteine + Ammonia + Pyruvate (R04941, EC 4.4.1.13). Catalysed by cysteine-S-conjugate beta-lyase: CAQU_09185.
Selenohomocysteine <=> L-Selenomethionine. Selenohomocysteine + 5-Methyltetrahydropteroyltri-L-glutamate <=> L-Selenomethionine + Tetrahydropteroyltri-L-glutamate (R09365, EC 2.1.1.13). Catalysed by 5-methyltetrahydrofolate--homocysteine methyltransferase: CAQU_06395.
L-Selenomethionine <=> Selenomethionyl-tRNA(Met). ATP + L-Selenomethionine + tRNA(Met) <=> AMP + Diphosphate + Selenomethionyl-tRNA(Met) (R04773, EC 6.1.1.10). Catalysed by methionyl-tRNA synthetase: CAQU_03955.
trans-3-Chloroallyl aldehyde <=> trans-3-Chloro-2-propene-1-ol. trans-3-Chloro-2-propene-1-ol + NAD+ <=> trans-3-Chloroallyl aldehyde + NADH + H+ (R05233, EC 1.1.1.1). Catalysed by S-(hydroxymethyl)glutathione dehydrogenase / alcohol dehydrogenase: CAQU_03945; alcohol dehydrogenase, propanol-preferring: CAQU_03340.
cis-3-Chloroallyl aldehyde <=> cis-3-Chloro-2-propene-1-ol. cis-3-Chloro-2-propene-1-ol + NAD+ <=> cis-3-Chloroallyl aldehyde + NADH + H+ (R05234, EC 1.1.1.1). Catalysed by S-(hydroxymethyl)glutathione dehydrogenase / alcohol dehydrogenase: CAQU_03945; alcohol dehydrogenase, propanol-preferring: CAQU_03340.
Cobalt-precorrin 3 <=> Cobalt-precorrin 4. Cobalt-precorrin 3 + S-Adenosyl-L-methionine <=> Cobalt-precorrin 4 + S-Adenosyl-L-homocysteine (R05809, EC 2.1.1.131). Catalysed by precorrin-2 C20-methyltransferase / precorrin-3B C17-methyltransferase: CAQU_06275.
Maltose 6'-phosphate <=> Maltose. Maltose 6'-phosphate + H2O <=> Maltose + Orthophosphate (R10486, EC 3.1.3.90). Catalysed by maltose 6'-phosphate phosphatase: CAQU_09600.
(S)-2-Aminobutanoate <=> 2-Oxobutanoate. (S)-2-Aminobutanoate + 2-Oxoglutarate <=> 2-Oxobutanoate + L-Glutamate (R10991, EC 2.6.1.42). Catalysed by branched-chain amino acid aminotransferase: CAQU_08670.

## Other genes on the map
CAQU_05205: ATP synthase F0F1 subunit [K02108]
CAQU_05215: ATP synthase F0F1 subunit [K02109]
CAQU_05210: ATP F0F1 synthase subunit [K02110]
CAQU_05225: ATP synthase F0F1 subunit alpha [K02111; EC 7.1.2.2, 7.2.2.1]
CAQU_05235: ATP F0F1 synthase subunit beta [K02112; EC 7.1.2.2, 7.2.2.1]
CAQU_05220: ATP F0F1 synthase subunit delta [K02113]
CAQU_05240: ATP synthase F0F1 subunit epsilon [K02114]
CAQU_05230: ATP synthase F0F1 subunit gamma [K02115]
CAQU_10160: cytochrome [K02274; EC 7.1.1.9]
CAQU_08630: cytochrome [K02275; EC 7.1.1.9]
CAQU_08615: cytochrome [K02276; EC 7.1.1.9]
CAQU_07640: glucosamine-6-phosphate deaminase [K02564; EC 3.5.99.6]
CAQU_10785: flavodoxin [K02639]
CAQU_08455: cell division protein FtsI [K03587; EC 3.4.16.4]
CAQU_06190: NADH dehydrogenase [K03885; EC 1.6.5.9]
CAQU_08610: cytochrome [K03889; EC 7.1.1.8]
CAQU_08605: menaquinol-cytochrome [K03890; EC 7.1.1.8]
CAQU_08600: menaquinol-cytochrome [K03891; EC 7.1.1.8]
CAQU_00150: penicillin-binding protein [K05364]
CAQU_02560: hypothetical protein [K07258; EC 3.4.16.4]
CAQU_11070: hypothetical protein [K07259; EC 3.4.16.4, 3.4.21.-]
CAQU_00415: membrane protein [K13686; EC 2.4.2.46]
CAQU_02945: fatty acid desaturase [K22769; EC 1.14.19.-]
CAQU_02940: stearoyl-CoA 9-desaturase [K22770]
CAQU_08625: cytochrome [K27109; EC 7.1.1.9]
CAQU_02820: LytR family transcriptional regulator [K27775]
CAQU_03425: lactate dehydrogenase [K29125; EC 1.1.5.15]
CAQU_03430: lactate dehydrogenase [K29125; EC 1.1.5.15]

## Modules complete in this genome
Valine/isoleucine biosynthesis, pyruvate => valine / 2-oxobutanoate => isoleucine (M00019)
Cysteine biosynthesis, serine => cysteine (M00021)
Shikimate pathway, phosphoenolpyruvate + erythrose-4P => chorismate (M00022)
Tryptophan biosynthesis, chorismate => tryptophan (M00023)
C10-C20 isoprenoid biosynthesis, bacteria (M00364)
C10-C20 isoprenoid biosynthesis, archaea (M00365)
Histidine biosynthesis, PRPP => histidine (M00026)
De novo purine biosynthesis, PRPP + glutamine => IMP (M00048)
Adenine ribonucleotide biosynthesis, IMP => ADP,ATP (M00049)
Guanine ribonucleotide biosynthesis, IMP => GDP,GTP (M00050)
Pyrimidine ribonucleotide biosynthesis, UMP => UDP/UTP,CDP/CTP (M00052)
Deoxyribonucleotide biosynthesis, ADP/GDP/CDP/UDP => dATP/dGTP/dCTP/dUTP (M00053)
beta-Oxidation, acyl-CoA synthesis (M00086)
Citrate cycle, first carbon oxidation, oxaloacetate => 2-oxoglutarate (M00010)
Citrate cycle, second carbon oxidation, 2-oxoglutarate => oxaloacetate (M00011)
Glycolysis, core module involving three-carbon compounds (M00002)
Gluconeogenesis, oxaloacetate => fructose-6P (M00003)
PRPP biosynthesis, ribose-5P => PRPP (M00005)
Glycolysis (Embden-Meyerhof pathway), glucose => pyruvate (M00001)
Pentose phosphate pathway, non-oxidative phase, fructose-6P => ribose-5P (M00007)
Citrate cycle (TCA cycle, Krebs cycle) (M00009)
Proline biosynthesis, glutamate => proline (M00015)
Lysine biosynthesis, succinyl-DAP pathway, aspartate => lysine (M00016)
Threonine biosynthesis, aspartate => homoserine => threonine (M00018)
Coenzyme A biosynthesis, pantothenate => CoA (M00120)
Propanoyl-CoA metabolism, propanoyl-CoA => succinyl-CoA (M00741)
Cytochrome bc1 complex respiratory unit (M00151)
Cytochrome c oxidase, prokaryotes (M00155)
UDP-Glc biosynthesis, Glc => UDP-Glc (M00549)
UDP-Gal biosynthesis, Gal => UDP-Gal (M00554)
Isoleucine biosynthesis, threonine => 2-oxobutanoate => isoleucine (M00570)
F-type ATPase, prokaryotes and chloroplasts (M00157)
Phosphate acetyltransferase-acetate kinase pathway, acetyl-CoA => acetate (M00579)
Leucine biosynthesis, 2-oxoisovalerate => 2-oxoisocaproate (M00432)
Fatty acid biosynthesis, elongation (M00083)
CAM (Crassulacean acid metabolism), dark (M00168)
Pyruvate oxidation, pyruvate => acetyl-CoA (M00307)
Arginine biosynthesis, ornithine => arginine (M00844)
dTDP-L-Rha biosynthesis, Glc-1P => dTDP-L-Rha (M00793)
Pyrimidine deoxyribonucleotide biosynthesis, UDP => dTTP (M00938)
Proline degradation, proline => glutamate (M00970)
UDP-GlcNAc biosynthesis, prokaryotes, Fru-6P => UDP-GlcNAc (M00909)
Pyridoxal phosphate biosynthesis, R5P + glyceraldehyde-3P + glutamine => pyridoxal-P (M00916)
UDP-MurNAc biosynthesis, Fru-6P => UDP-MurNAc (M00995)
Galactofuranan biosynthesis, decaprenyl phosphate + UDP-GlcNAc (+ dTDP-Rha/UDP-Galf) => GL-5 (M00888)
UDP-ManNAcA biosynthesis, UDP-GlcNAc => UDP-ManNAcA (M01014)
Mycolic acid biosynthesis, meromycolic acid + alpha-carboxyacyl-CoA + trehalose => TMM => TDM/mAGP/GMM (M00887)
UDP-Galf biosynthesis, UDP-Glc => UDP-Galf (M01004)
GDP-Man biosynthesis, Fru-6P => GDP-Man (M01000)

## Related pathways
Glycolysis / Gluconeogenesis; Citrate cycle (TCA cycle); Pentose phosphate pathway; Pentose and glucuronate interconversions; Fructose and mannose metabolism; Galactose metabolism; Ascorbate and aldarate metabolism; Fatty acid biosynthesis; Fatty acid degradation; Ubiquinone and other terpenoid-quinone biosynthesis; Oxidative phosphorylation; Arginine biosynthesis; Purine metabolism; Pyrimidine metabolism; Alanine, aspartate and glutamate metabolism; Glycine, serine and threonine metabolism; Monobactam biosynthesis; Cysteine and methionine metabolism; Valine, leucine and isoleucine degradation; Valine, leucine and isoleucine biosynthesis; Lysine biosynthesis; Lysine degradation; Arginine and proline metabolism; Carbapenem biosynthesis; Histidine metabolism; Tyrosine metabolism; Phenylalanine metabolism; Benzoate degradation; Tryptophan metabolism; Phenylalanine, tyrosine and tryptophan biosynthesis; Novobiocin biosynthesis; beta-Alanine metabolism; Taurine and hypotaurine metabolism; Selenocompound metabolism; Cyanoamino acid metabolism; D-Amino acid metabolism; Glutathione metabolism; Starch and sucrose metabolism; Other glycan degradation; Other types of O-glycan biosynthesis; Mannose type O-glycan biosynthesis; Amino sugar and nucleotide sugar metabolism; Streptomycin biosynthesis; Polyketide sugar unit biosynthesis; Acarbose and validamycin biosynthesis; O-Antigen nucleotide sugar biosynthesis; O-Antigen repeat unit biosynthesis; Exopolysaccharide biosynthesis; Peptidoglycan biosynthesis; Teichoic acid biosynthesis; Glycerolipid metabolism; Inositol phosphate metabolism; Glycerophospholipid metabolism; Sphingolipid metabolism; Pyruvate metabolism; Chloroalkane and chloroalkene degradation; Naphthalene degradation; Aminobenzoate degradation; Glyoxylate and dicarboxylate metabolism; Nitrotoluene degradation; Propanoate metabolism; Butanoate metabolism; C5-Branched dibasic acid metabolism; One carbon pool by folate; Methane metabolism; Carbon fixation by Calvin cycle; Other carbon fixation pathways; Thiamine metabolism; Riboflavin metabolism; Vitamin B6 metabolism; Nicotinate and nicotinamide metabolism; Pantothenate and CoA biosynthesis; Biotin metabolism; Lipoic acid metabolism; Folate biosynthesis; Porphyrin metabolism; Terpenoid backbone biosynthesis; Carotenoid biosynthesis; Pinene, camphor and geraniol degradation; Nitrogen metabolism; Sulfur metabolism; Biosynthesis of unsaturated fatty acids; Biosynthesis of siderophore group nonribosomal peptides
